Path2Models BMID000000140353: Bisphenol degradation
Organism: Lactobacillus casei (strain BL23)
1 reaction and 1 gene.
The model assigns no subsystems; reactions are grouped by the KEGG pathway of their KEGG reaction, so a group may be only a fragment of its pathway. Arrows are two-way because the pipeline did not curate directions.

reaction | equation | compartment | EC | gene rule | PMID
MNXR16972_i: R06891 | H(+) + NADH(2-) + 4'-hydroxyacetophenone <=> 4-(1-hydroxyethyl)phenol + NAD(+) | intracellular | 1.1.1.- | LCABL_23040 | -